One subsystem of AGORA2 Escherichia coli 2875000, a genome-scale metabolic model of Escherichia coli 2875000, version 2.01: 5 reactions and 8 genes.

- D-arabino-6-Phospho-hex-3-ulose <-> D-Fructose 6-phosphate in the cytosol. 6-phospho-3-hexuloisomerase (EC 5.3.1.27), encoded by WP_001362098.1 or EC2875000_RS04215 or WP_001149592.1 or WP_001708307.1. MetaNetX MNXR85335.
- alpha,beta-Dihydroxyethyl-ThDP + formaldehyde <-> glycerone + H+ + Thiamine diphosphate in the cytosol. alpha,beta-Dihydroxyethyl-TPP:formaldehyde glycolaldehydetransferase, encoded by WP_001702851.1.
- formaldehyde + D-xylulose 5-phosphate(2-) <-> glycerone + Glyceraldehyde 3-phosphate in the cytosol. D-Xylulose-5-phosphate:formaldehyde glycolaldehydetransferase, encoded by WP_001702851.1.
- hydroxymethylglutathione + NAD+ <-> S-formylglutathionate(1-) + H+ + NADH in the cytosol. formaldehyde dehydrogenase (EC 1.1.1, 1.1.1.284), encoded by EC2875000_RS20755 or WP_001563380.1. MetaNetX MNXR2062.
- S-(hydroxymethyl)glutathione(1-) + NADP+ <-> S-formylglutathionate(1-) + H+ + NADPH in the cytosol. S-(hydroxymethyl)glutathione:NADP+ oxidoreductase (EC 1.1.1.284), encoded by WP_000646150.1 or (WP_001563380.1 or EC2875000_RS20755). MetaNetX MNXR8605.

Genes: WP_001362098.1, EC2875000_RS04215, WP_001149592.1, WP_001708307.1, WP_001702851.1, EC2875000_RS20755, WP_001563380.1, WP_000646150.1

Subsystem: Methane metabolism